SRR9275396.asm1 (Gibbons-Lab/2021_microbiome_course_data): Pyrimidine catabolism
Organism: an organism or community that the file does not name
5 reactions and 5 genes.
The model file names no subsystems; reactions are grouped by the subsystem or pathway that their identifiers have in BiGG, VMH, KEGG or MetaCyc, so a group may be only a fragment of its pathway.

1. Dihydropyrimidinase (5,6-dihydrouracil) (DHPM1), EC 3.5.2.2
   5,6-dihydrouracil + H2O -> N-Carbamoyl-beta-alanine + H+  (cytosol)
   Genes: k141_46_94 or k141_93_112
   Rhea 16121, 16122; KEGG R02269; MetaNetX MNXR97432

2. Dihydropyrimidinase (dihydrothymine) (DHPM2), EC 3.5.2.2
   5,6-Dihydrothymine + H2O -> 3-Ureidoisobutyrate + H+  (cytosol)
   Genes: k141_93_112
   Rhea 37335, 37336; MetaNetX MNXR97433

3. Beta-ureidopropionase (D-3-amino-isobutanoate forming) (BUP2)
   3-Ureidoisobutyrate + H2O + 2 H+ -> D-3-Amino-isobutanoate + CO2 + Ammonium  (cytosol)
   Genes: k141_142_20
   MetaNetX MNXR96346

4. Dihydrouracil dehydrogenase (NADP) (DURAD), EC 1.3.1.2
   5,6-dihydrouracil + NADP+ <-> H+ + NADPH + Uracil  (cytosol)
   Genes: k141_29_78 or (k141_17_35 and k141_29_78)
   Rhea 18093, 18094; KEGG R00978; MetaNetX MNXR97814

5. Dihydrothymin dehydrogenase (NADP) (DURAD2), EC 1.3.1.2
   5,6-Dihydrothymine + NADP+ <-> H+ + NADPH + Thymine  (cytosol)
   Genes: k141_29_78 or (k141_17_35 and k141_29_78)
   MetaNetX MNXR97815

Genes: k141_142_20, k141_46_94, k141_93_112, k141_29_78, k141_17_35